Bacteroides_SEED_model (itsamit/Type-2-diabetes): Glycolysis / Gluconeogenesis
Organism: an organism or community that the file does not name
17 reactions and 19 genes.
The model file names no subsystems; reactions are grouped by the subsystem or pathway that their identifiers have in BiGG, VMH, KEGG or MetaCyc, so a group may be only a fragment of its pathway.

1. ATP oxaloacetate carboxy lyase transphosphorylatingphosphoenolpyruvate forming (rxn00247_c0), EC 4.1.1.49
   ATP + Oxaloacetate => ADP + CO2 + Phosphoenolpyruvate  (cytosol_0)
   Genes: fig|6666666.865181.peg.1767

2. ITP oxaloacetate carboxy lyase adding ITP phosphoenolpyruvate forming (rxn00519_c0), EC 4.1.1.32
   Oxaloacetate + ITP <=> CO2 + Phosphoenolpyruvate + IDP  (cytosol_0)
   Genes: fig|6666666.865181.peg.326

3. ATP pyruvate 2 O phosphotransferase (rxn00148_c0), EC 2.7.1.40
   ATP + Pyruvate <=> ADP + Phosphoenolpyruvate + H+  (cytosol_0)
   Genes: fig|6666666.865181.peg.1120

4. 2 phospho D glycerate hydro lyase phosphoenolpyruvate forming (rxn00459_c0), EC 4.2.1.11
   2-Phospho-D-glycerate <=> H2O + Phosphoenolpyruvate  (cytosol_0)
   Genes: fig|6666666.865181.peg.999

5. D-Glyceraldehyde-3-phosphate:NAD+ oxidoreductase(phosphorylating) (rxn00781_c0), EC 1.2.1.12, 1.2.1.59
   NAD + Phosphate + Glyceraldehyde3-phosphate <=> NADH + H+ + 1,3-Bisphospho-D-glycerate  (cytosol_0)
   Genes: fig|6666666.865181.peg.56

6. ATP:3-phospho-D-glycerate 1-phosphotransferase (rxn01100_c0), EC 2.7.2.3
   ATP + 3-Phosphoglycerate <=> ADP + 1,3-Bisphospho-D-glycerate  (cytosol_0)
   Genes: fig|6666666.865181.peg.223

7. 3 phospho D glycerate 1 2 phosphomutase (rxn01216_c0), EC 5.4.2.1, 5.4.2.4
   H+ + 1,3-Bisphospho-D-glycerate <=> DPG  (cytosol_0)
   Genes: fig|6666666.865181.peg.1563

8. GTP oxaloacetate carboxy lyase adding GTPphosphoenolpyruvate forming (rxn00305_c0), EC 4.1.1.32
   Oxaloacetate + GTP => CO2 + GDP + Phosphoenolpyruvate  (cytosol_0)
   Genes: fig|6666666.865181.peg.326

9. D glyceraldehyde 3 phosphate aldose ketose isomerase (rxn00747_c0), EC 5.3.1.1
   Glyceraldehyde3-phosphate <=> Glycerone-phosphate  (cytosol_0)
   Genes: fig|6666666.865181.peg.2696

10. D-Glucose-1-phosphate:D-glucose-1-phosphate 6-phosphotransferase (rxn00705_c0), EC 2.7.1.41
   2 H+ + 2 Glucose-1-phosphate <=> D-Glucose + alpha-D-glucose-1,6-biphosphate  (cytosol_0)
   Genes: fig|6666666.865181.peg.340 or fig|6666666.865181.peg.1261

11. D glucose 1 epimerase (rxn01171_c0), EC 5.1.3.3
   D-Glucose <=> beta-D-Glucose  (cytosol_0)
   Genes: fig|6666666.865181.peg.506 or fig|6666666.865181.peg.509

12. 2-Phospho-D-glycerate 2,3-phosphomutase (rxn01106_c0), EC 5.4.2.1, 5.4.2.11, 5.4.2.12
   2-Phospho-D-glycerate <=> 3-Phosphoglycerate  (cytosol_0)
   Genes: fig|6666666.865181.peg.1340

13. Ethanol:NAD+ oxidoreductase (rxn00543_c0), EC 1.1.1.1, 1.1.1.71
   NAD + Ethanol <=> NADH + H+ + Acetaldehyde  (cytosol_0)
   Genes: fig|6666666.865181.peg.2277 or fig|6666666.865181.peg.2277

14. pyruvate thiamin diphosphate acetaldehydetransferase decarboxylating (rxn00011_c0), EC 1.2.4.1, 2.2.1.6, 4.1.1.1
   Pyruvate + TPP + H+ => CO2 + 2-Hydroxyethyl-ThPP  (cytosol_0)
   Genes: fig|6666666.865181.peg.1079 and fig|6666666.865181.peg.1080

15. alpha-D-Glucose 1-phosphate 1,6-phosphomutase (rxn00704_c0), EC 5.4.2.2, 5.4.2.5
   Glucose-1-phosphate <=> D-glucose-6-phosphate  (cytosol_0)
   Genes: fig|6666666.865181.peg.658 or fig|6666666.865181.peg.926

16. alpha-D-Glucose 6-phosphate ketol-isomerase (rxn01977_c0), EC 5.1.3.15, 5.3.1.9
   D-glucose-6-phosphate <=> beta-D-Glucose 6-phosphate  (cytosol_0)
   Genes: fig|6666666.865181.peg.927

17. beta-D-Glucose 6-phosphate ketol-isomerase (rxn02380_c0), EC 5.3.1.9
   beta-D-Glucose 6-phosphate <=> D-fructose-6-phosphate  (cytosol_0)
   Genes: fig|6666666.865181.peg.927